Alanine and aspartate metabolism in Escherichia coli KTE156
Subsystem of AGORA2 Escherichia coli KTE156, a genome-scale metabolic model of Escherichia coli KTE156, version 2.01. It holds 12 reactions and 16 genes.

- L-alanine <=> D-alanine in the cytosol. Alanine Racemase (EC 5.1.1.1), encoded by 1182730.3.350.peg or 1182730.3.1886.peg.
- 2 D-alanine + ATP => ADP + D-Alanyl-D-alanine + proton + hydrogenphosphate in the cytosol. D-alanine--D-alanine ligase (EC 6.3.2.4), no gene assigned.
- D-alanine + Flavin adenine dinucleotide oxidized + Water => Flavin adenine dinucleotide reduced + Ammonium + Pyruvate in the cytosol. D-Amino acid dehydrogenase (EC 1.4.99.1), encoded by A31A_RS13720 or WP_001266908.1.
- N-acetyl-L-aspartate(2-) + Water => Acetate + L-aspartate in the cytosol. N-Acetyl-L-Aspartate Amidohydrolase (EC 3.5.1.15), encoded by A31A_RS11030.
- L-aspartate + ATP + L-citrulline => AMP + N(omega)-(L-Arginino)succinate + proton + Diphosphate in the cytosol. Argininosuccinate Synthase (EC 6.3.4.5), encoded by 1182730.3.3960_23.peg.
- N(omega)-(L-Arginino)succinate <=> L-arginine + Fumarate in the cytosol. Argininosuccinate Lyase (EC 4.3.2.1), encoded by 1182730.3.1847_25.peg or 1182730.3.4789_26.peg.
- L-aspartate + ATP + L-glutamine + Water => AMP + L-asparagine + L-glutamate + proton + Diphosphate in the cytosol. Asparagine Synthase (Glutamine-Hydrolysing) (EC 6.3.5.4), encoded by 1182730.3.1346_11.peg.
- L-aspartate + ATP + Ammonium <=> ADP + L-asparagine + proton + hydrogenphosphate in the cytosol. L Aspartate ammonia ligase ADP forming, encoded by A31A_RS04860.
- L-asparagine + Water => L-aspartate + Ammonium in the cytosol. L-Asparagine Amidohydrolase / Cyanoamino Acid Metabolism / Nitrogen Metabolism Ec:3.5.1.1 Ec:3.5.1.38, encoded by 1182730.3.2451_16.peg or 1182730.3.3718_15.peg.
- L-aspartate + ATP + Ammonium => AMP + L-asparagine + proton + Diphosphate in the cytosol. asparagine synthetase (EC 6.3.1.1), encoded by 1182730.3.4576.peg.
- L-aspartate => Fumarate + Ammonium in the cytosol. L-aspartase (EC 4.3.1.1), encoded by A31A_RS20430 or WP_000069437.1.
- 2-Oxoglutarate + L-aspartate <=> L-glutamate + Oxaloacetate in the cytosol. Aspartate Transaminase (EC 2.6.1.1), encoded by 1182730.3.1633.peg.

Genes: 1182730.3.350.peg, 1182730.3.1886.peg, 1182730.3.1847_25.peg, 1182730.3.4789_26.peg, 1182730.3.3960_23.peg, 1182730.3.1346_11.peg, 1182730.3.4576.peg, A31A_RS04860, A31A_RS20430, WP_000069437.1, 1182730.3.1633.peg, A31A_RS13720, WP_001266908.1, A31A_RS11030, 1182730.3.2451_16.peg, 1182730.3.3718_15.peg